One subsystem of EMBL GEMs Dyadobacter fermentans DSM 18053, a genome-scale metabolic model of Dyadobacter fermentans DSM 18053: 3 reactions and 3 genes.
The model file names no subsystems; reactions are grouped by the subsystem or pathway that their identifiers have in BiGG, VMH, KEGG or MetaCyc, so a group may be only a fragment of its pathway.

1. ACP1 FMN, EC 3.1.3.2
   FMN + H2O -> Phosphate + Riboflavin  (cytosol)
   Genes: WP_012780091.1

2. GTP cyclohydrolase II
   GTP + 3 H2O -> Formate + 2 H+ + Diphosphate + 2 5 Diamino 6 hydroxy 4 5 phosphoribosylamino pyrimidine  (cytosol)
   Genes: WP_085938723.1

3. Diaminohydroxyphosphoribosylaminopyrimidine deaminase
   H+ + H2O + 2 5 Diamino 6 hydroxy 4 5 phosphoribosylamino pyrimidine -> 5-Amino-6-(5'-phosphoribosylamino)uracil + Ammonium  (cytosol)
   Genes: WP_015813765.1

Subsystem: Riboflavin metabolism